Cardiolipin Biosynthesis CL(16:0/16:0/i-18:0/19:0) (SMP0223553)

Organism: Homo sapiens
Category: Metabolite Pathway / Metabolic

Summary
Cardiolipin (CL) is an important component of the inner mitochondrial membrane where it constitutes about 20% of the total lipid composition. It is essential for the optimal function of numerous enzymes that are involved in mitochondrial energy metabolism (Wikipedia). Cardiolipin biosynthesis occurs mainly in the mitochondria, but there also exists an alternative synthesis route for CDP-diacylglycerol that takes place in the endoplasmic reticulum. This second route may supplement this pathway. All membrane-localized enzymes are coloured dark green in the image. First, dihydroxyacetone phosphate (or glycerone phosphate) from glycolysis is used by the cytosolic enzyme glycerol-3-phosphate dehydrogenase [NAD(+)] to synthesize sn-glycerol 3-phosphate. Second, the mitochondrial outer membrane enzyme glycerol-3-phosphate acyltransferase esterifies an acyl-group to the sn-1 position of sn-glycerol 3-phosphate to form 1-acyl-sn-glycerol 3-phosphate (lysophosphatidic acid or LPA). Third, the enzyme 1-acyl-sn-glycerol-3-phosphate acyltransferase converts LPA into phosphatidic acid (PA or 1,2-diacyl-sn-glycerol 3-phosphate) by esterifying an acyl-group to the sn-2 position of the glycerol backbone. PA is then transferred to the inner mitochondrial membrane to continue cardiolipin synthesis. Fourth, magnesium-dependent phosphatidate cytidylyltransferase catalyzes the conversion of PA into CDP-diacylglycerol. Fifth, CDP-diacylglycerol--glycerol-3-phosphate 3-phosphatidyltransferase synthesizes phosphatidylglycerophosphate (PGP). Sixth, phosphatidylglycerophosphatase and protein-tyrosine phosphatase dephosphorylates PGP to form phosphatidylglycerol (PG). Last, cardiolipin synthase catalyzes the synthesis of cardiolipin by transferring a phosphatidyl group from a second CDP-diacylglycerol to PG. It requires a divalent metal cation cofactor.

Reactions among these elements
1. Dihydroxyacetone phosphate + NADH => Glycerol 3-phosphate + NAD; catalyst: Glycerol-3-phosphate dehydrogenase [NAD(+)], cytoplasmic (GPD1)

Proteins
Glycerol-3-phosphate dehydrogenase [NAD(+)], cytoplasmic (GPD1, P21695); 1-Acyl-sn-glycerol-3-phosphate acyltransferase epsilon (AGPAT5, Q9NUQ2); Phosphatidate cytidylyltransferase 2 (CDS2, O95674); CDP-diacylglycerol--glycerol-3-phosphate 3-phosphatidyltransferase, mitochondrial (PGS1, Q32NB8); Phosphatidylglycerophosphatase and protein-tyrosine phosphatase 1 (PTPMT1, Q8WUK0); Cardiolipin synthase (CRLS1, Q9UJA2); Glycerol-3-phosphate acyltransferase

Genes in the diagram
GPAM

Metabolites
CDP-DG(14:0/14:0); CDP-DG(16:0/14:0); Coenzyme A; Cytidine monophosphate; Cytidine triphosphate; Dihydroxyacetone phosphate; Glycerol 3-phosphate; Hydrogen Ion; LysoPA(16:0/0:0); NAD; NADH; Oleoyl-CoA; PA(16:0/14:0); PG(16:0/16:0); PGP(16:0/14:0); Phosphate; Pyrophosphate; Tetradecanoyl-CoA ; Water

References
PMID 16678169, PMID 21173190, PMID 22409430, PMID 16460752, PMID 24549054, PMID 7772607, PMID 14702039, PMID 17974005